One subsystem of 2702.493 (emmamglass/bacterialvaginosis_interactions), a genome-scale metabolic model of Gardnerella vaginalis: 4 reactions and 2 genes.
The model file names no subsystems; reactions are grouped by the subsystem or pathway that their identifiers have in BiGG, VMH, KEGG or MetaCyc, so a group may be only a fragment of its pathway.
Gene identifiers with a prefix, such as gvg:HMPREF0421_20841, appear to be sequence matches in KEGG and can belong to other species.

1. 2-phenyl-1,3-propanediol monocarbamate:NAD+ oxidoreductase, EC 1.1.1.1
   2-Phenyl-1,3-propanediol monocarbamate + NAD <=> 3-Carbamoyl-2-phenylpropionaldehyde + NADH + H+  (cytosol)
   Genes: gvg:HMPREF0421_20841

2. 4-hydroxy-5-phenyltetrahydro-1,3-oxazin-2-one:NAD+ oxidoreductase, EC 1.1.1.1
   4-Hydroxy-5-phenyltetrahydro-1,3-oxazin-2-one + NAD => 5-Phenyl-1,3-oxazinane-2,4-dione + NADH + H+  (cytosol)
   Genes: gvg:HMPREF0421_20841

3. alcophosphamide:NAD+ oxidoreductase, EC 1.1.1.1
   Aldophosphamide + NADH + H+ <=> Alcophosphamide + NAD  (cytosol)
   Genes: gvg:HMPREF0421_20841

4. 4-Glutathionyl Cyclophosphamide Hydrolase, EC 2.5.1.18
   GSH + Aldophosphamide <=> 4-Glutathionyl cyclophosphamide + H2O  (cytosol)
   Genes: abs:AZOBR_p1130155

Subsystem: Drug metabolism - cytochrome P450